One subsystem of SRR22360832_bin.28 (ParkinsonLab/Chicken_microbiome), a genome-scale metabolic model of an organism or community that the file does not name: 4 reactions and 4 genes.

1. N2-Acetyl-L-ornithine:2-oxoglutarate aminotransferase, EC 2.6.1.11, 2.6.1.69
   2-Oxoglutarate + N-Acetylornithine <=> L-Glutamate + 2-Acetamido-5-oxopentanoate  (cytosol)
   Genes: k141_180136_886_2031

2. Acetyl-CoA:L-glutamate N-acetyltransferase, EC 2.3.1.1
   Acetyl-CoA + L-Glutamate => H+ + CoA + N-Acetyl-L-glutamate  (cytosol)
   Genes: k141_145948_5265_6434

3. ATP:N-acetyl-L-glutamate 5-phosphotransferase, EC 2.7.2.8
   ATP + N-Acetyl-L-glutamate <=> ADP + n-acetylglutamyl-phosphate  (cytosol)
   Genes: k141_180136_1_768

4. N-acetyl-L-glutamate-5-semialdehyde:NADP+ 5-oxidoreductase (phosphrylating), EC 1.2.1.38
   Phosphate + NADP + 2-Acetamido-5-oxopentanoate <=> H+ + NADPH + n-acetylglutamyl-phosphate  (cytosol)
   Genes: k141_145948_4201_5217

Subsystem: L-ornithine biosynthesis I